TRANSPORT, LYSOSOMAL in an organism or community that the file does not name
Subsystem of Reduced_model_CF_ZeLa_P8_Bio147 (LewisLabUCSD/iCHO3K), a genome-scale metabolic model of an organism or community that the file does not name. It holds 60 reactions and 36 genes.

1. 7-glutamyl-10FTHF transport, lysosomal (10FTHF7GLUtl)
   10-formyltetrahydrofolate-[glu](7) [cytosol] -> 10-formyltetrahydrofolate-[glu](7) [lysosome]

2. 10-Formyltetrahydrofolate lysosomal transport via diffusion (10FTHFtl)
   10-formyltetrahydrofolate [cytosol] <-> 10-formyltetrahydrofolate [lysosome]

3. 7-glutamyl-DHF transport, lysosomal (7DHFtl)
   heptaglutamyl folate (dhf) [cytosol] -> heptaglutamyl folate (dhf) [lysosome]

4. 7-glutamyl-THF transport, lysosomal (7THFtl)
   heptaglutamyl folate (thf) [cytosol] -> heptaglutamyl folate (thf) [lysosome]

5. N-acetyl-galactosamine lysosomal efflux (ACGALtly)
   n-acetyl-d-galactosamine [lysosome] -> n-acetyl-d-galactosamine [cytosol]

6. N-acetyl-glucosamine lysosomal efflux (ACGAMtly)
   n-acetyl-d-glucosamine [lysosome] <-> n-acetyl-d-glucosamine [cytosol]

7. N-acetylneuraminate transport into lysososme (ACNAMlt)
   H+ [cytosol] + n-acetylneuraminate [cytosol] <-> H+ [lysosome] + n-acetylneuraminate [lysosome]
   Genes: Slc17a5

8. adenosine facilated transport from lysosome (ADNtl)
   adenosine [lysosome] <-> adenosine [cytosol]
   Genes: Slc29a3

9. V-type ATPase, H+ transporting, lysosomal (ATPasel), EC 3.6.3.14
   atp c10h12n5o13p3 [cytosol] + 3 H+ [cytosol] + h2o [cytosol] -> phosphate [cytosol] + adp c10h12n5o10p2 [cytosol] + 4 H+ [lysosome]
   Genes: ((Atp6v0a4 and Atp6v0b and Atp6v0c and Atp6v0e1 and Atp6v0d2) or (Atp6v0a4 and Atp6v0b and Atp6v0c and Atp6v0e1 and Atp6v0d1) or (Atp6v0b and Atp6v0c and Atp6v0e1 and Atp6v0a1 and Atp6v0d2) or (Atp6v0b and Atp6v0c and Atp6v0e1 and Atp6v0a1 and Atp6v0d1) or (Atp6v0b and Atp6v0c and Atp6v0e1 and Atp6v0a4 and Atp6v0d2) or (Atp6v0b and Atp6v0c and Atp6v0e1 and Tcirg1 and Atp6v0d1) or (Atp6v0b and Atp6v0c and Atp6v0e1 and Atp6v0d2 and Atp6v0a4) or (Atp6v0b and Atp6v0c and Atp6v0e1 and Atp6v0d1 and Atp6v0a2) or (Atp6v0b and Atp6v0c and Atp6v0e1 and Tcirg1 and Atp6v0d2) or (Atp6v0b and Atp6v0c and Atp6v0e1 and Atp6v0a4 and Atp6v0d1) or (Atp6v0b and Atp6v0c and Atp6v0e1 and Atp6v0d2 and Atp6v0a2) or (Atp6v0b and Atp6v0c and Atp6v0e1 and Atp6v0d1 and Atp6v0a4) or (Atp6v0b and Atp6v0c and Atp6v0e1 and Tcirg1 and Atp6v0d2) or (Atp6v0b and Atp6v0c and Atp6v0e1 and Tcirg1 and Atp6v0d1)) and ((Atp6v1d and Atp6v1f and Atp6v1e1 and Atp6v1c2 and Atp6v1a and Atp6v1h and Atp6v1g1 and Atp6v1b2) or (Atp6v1d and Atp6v1f and Atp6v1g3 and Atp6v1c2 and Atp6v1b1 and Atp6v1e2 and Atp6v1h and Atp6v1a) or (Atp6v1d and Atp6v1h and Atp6v1f and Atp6v1g2 and Atp6v1e2 and Atp6v1a and Atp6v1b2 and Atp6v1c1) or (Atp6v1d and Atp6v1f and Atp6v1c2 and Atp6v1g2 and Atp6v1a and Atp6v1e2 and Atp6v1h and Atp6v1b2) or (Atp6v1d and Atp6v1f and Atp6v1g2 and Atp6v1h and Atp6v1e1 and Atp6v1c1 and Atp6v1a and Atp6v1b2) or (Atp6v1d and Atp6v1h and Atp6v1f and Atp6v1g2 and Atp6v1e1 and Atp6v1a and Atp6v1c1 and Atp6v1b2) or (Atp6v1d and Atp6v1h and Atp6v1f and Atp6v1g3 and Atp6v1e1 and Atp6v1b1 and Atp6v1a and Atp6v1c1) or (Atp6v1d and Atp6v1f and Atp6v1c2 and Atp6v1e2 and Atp6v1g3 and Atp6v1h and Atp6v1a and Atp6v1b2) or (Atp6v1d and Atp6v1f and Atp6v1g3 and Atp6v1e1 and Atp6v1b1 and Atp6v1a and Atp6v1h and Atp6v1c1) or (Atp6v1d and Atp6v1f and Atp6v1h and Atp6v1e1 and Atp6v1c2 and Atp6v1g2 and Atp6v1b1 and Atp6v1a) or (Atp6v1d and Atp6v1f and Atp6v1g2 and Atp6v1c1 and Atp6v1a and Atp6v1e2 and Atp6v1h and Atp6v1b2) or (Atp6v1d and Atp6v1h and Atp6v1f and Atp6v1a and Atp6v1e2 and Atp6v1g1 and Atp6v1c1 and Atp6v1b2) or (Atp6v1d and Atp6v1h and Atp6v1f and Atp6v1g2 and Atp6v1c2 and Atp6v1b1 and Atp6v1e2 and Atp6v1a) or (Atp6v1d and Atp6v1f and Atp6v1g2 and Atp6v1b1 and Atp6v1e1 and Atp6v1c1 and Atp6v1a and Atp6v1h) or (Atp6v1d and Atp6v1f and Atp6v1e2 and Atp6v1g3 and Atp6v1h and Atp6v1a and Atp6v1b2 and Atp6v1c1) or (Atp6v1d and Atp6v1h and Atp6v1f and Atp6v1g2 and Atp6v1e2 and Atp6v1c1 and Atp6v1a and Atp6v1b2) or (Atp6v1d and Atp6v1f and Atp6v1h and Atp6v1e1 and Atp6v1b1 and Atp6v1a and Atp6v1g3 and Atp6v1c1) or (Atp6v1d and Atp6v1h and Atp6v1f and Atp6v1g2 and Atp6v1e1 and Atp6v1c1 and Atp6v1b1 and Atp6v1a) or (Atp6v1d and Atp6v1f and Atp6v1e1 and Atp6v1a and Atp6v1h and Atp6v1g3 and Atp6v1c1 and Atp6v1b2) or (Atp6v1d and Atp6v1h and Atp6v1f and Atp6v1g2 and Atp6v1b1 and Atp6v1e2 and Atp6v1c1 and Atp6v1a) or (Atp6v1d and Atp6v1f and Atp6v1g2 and Atp6v1e2 and Atp6v1h and Atp6v1a and Atp6v1b2 and Atp6v1c1) or (Atp6v1d and Atp6v1h and Atp6v1f and Atp6v1b1 and Atp6v1a and Atp6v1e2 and Atp6v1g1 and Atp6v1c1) or (Atp6v1d and Atp6v1h and Atp6v1f and Atp6v1g2 and Atp6v1b1 and Atp6v1e2 and Atp6v1c1 and Atp6v1a) or (Atp6v1d and Atp6v1f and Atp6v1g3 and Atp6v1c2 and Atp6v1b1 and Atp6v1a and Atp6v1e2 and Atp6v1h) or (Atp6v1d and Atp6v1f and Atp6v1c2 and Atp6v1b1 and Atp6v1e2 and Atp6v1g3 and Atp6v1h and Atp6v1a) or (Atp6v1d and Atp6v1f and Atp6v1g2 and Atp6v1b1 and Atp6v1h and Atp6v1e1 and Atp6v1a and Atp6v1c1) or (Atp6v1d and Atp6v1h and Atp6v1f and Atp6v1g3 and Atp6v1e1 and Atp6v1c1 and Atp6v1a and Atp6v1b2) or (Atp6v1d and Atp6v1h and Atp6v1f and Atp6v1g3 and Atp6v1e2 and Atp6v1a and Atp6v1b2 and Atp6v1c1) or (Atp6v1d and Atp6v1f and Atp6v1g3 and Atp6v1e1 and Atp6v1a and Atp6v1h and Atp6v1c1 and Atp6v1b2) or (Atp6v1d and Atp6v1h and Atp6v1f and Atp6v1b1 and Atp6v1e2 and Atp6v1g3 and Atp6v1c1 and Atp6v1a) or (Atp6v1d and Atp6v1f and Atp6v1e2 and Atp6v1g3 and Atp6v1h and Atp6v1c1 and Atp6v1a and Atp6v1b2) or (Atp6v1d and Atp6v1f and Atp6v1c2 and Atp6v1g2 and Atp6v1b1 and Atp6v1e2 and Atp6v1h and Atp6v1a) or (Atp6v1d and Atp6v1h and Atp6v1f and Atp6v1g3 and Atp6v1e1 and Atp6v1c2 and Atp6v1a and Atp6v1b2) or (Atp6v1d and Atp6v1h and Atp6v1f and Atp6v1c2 and Atp6v1a and Atp6v1e2 and Atp6v1g1 and Atp6v1b2) or (Atp6v1d and Atp6v1f and Atp6v1c1 and Atp6v1g2 and Atp6v1a and Atp6v1e2 and Atp6v1h and Atp6v1b2) or (Atp6v1d and Atp6v1f and Atp6v1g3 and Atp6v1b1 and Atp6v1e2 and Atp6v1h and Atp6v1c1 and Atp6v1a) or (Atp6v1d and Atp6v1h and Atp6v1f and Atp6v1e1 and Atp6v1g2 and Atp6v1b1 and Atp6v1a and Atp6v1c1) or (Atp6v1d and Atp6v1f and Atp6v1h and Atp6v1g3 and Atp6v1e1 and Atp6v1c2 and Atp6v1a and Atp6v1b2) or (Atp6v1d and Atp6v1h and Atp6v1f and Atp6v1e1 and Atp6v1c1 and Atp6v1a and Atp6v1g3 and Atp6v1b2) or (Atp6v1d and Atp6v1h and Atp6v1f and Atp6v1g2 and Atp6v1e2 and Atp6v1c1 and Atp6v1a and Atp6v1b2) or (Atp6v1d and Atp6v1f and Atp6v1g2 and Atp6v1h and Atp6v1e1 and Atp6v1a and Atp6v1b2 and Atp6v1c1) or (Atp6v1d and Atp6v1f and Atp6v1g2 and Atp6v1e1 and Atp6v1c1 and Atp6v1a and Atp6v1h and Atp6v1b2) or (Atp6v1d and Atp6v1f and Atp6v1g2 and Atp6v1e2 and Atp6v1h and Atp6v1a and Atp6v1b2 and Atp6v1c1) or (Atp6v1d and Atp6v1f and Atp6v1g3 and Atp6v1e1 and Atp6v1c1 and Atp6v1a and Atp6v1h and Atp6v1b2) or (Atp6v1d and Atp6v1f and Atp6v1g3 and Atp6v1e2 and Atp6v1h and Atp6v1c1 and Atp6v1a and Atp6v1b2) or (Atp6v1d and Atp6v1f and Atp6v1e1 and Atp6v1c1 and Atp6v1a and Atp6v1h and Atp6v1g1 and Atp6v1b2) or (Atp6v1d and Atp6v1f and Atp6v1g2 and Atp6v1b1 and Atp6v1h and Atp6v1e1 and Atp6v1c1 and Atp6v1a) or (Atp6v1d and Atp6v1f and Atp6v1e1 and Atp6v1c2 and Atp6v1a and Atp6v1h and Atp6v1g3 and Atp6v1b2) or (Atp6v1d and Atp6v1h and Atp6v1f and Atp6v1e1 and Atp6v1c2 and Atp6v1a and Atp6v1g1 and Atp6v1b2) or (Atp6v1d and Atp6v1f and Atp6v1g3 and Atp6v1b1 and Atp6v1e2 and Atp6v1h and Atp6v1a and Atp6v1c1) or (Atp6v1d and Atp6v1f and Atp6v1h and Atp6v1g3 and Atp6v1e1 and Atp6v1b1 and Atp6v1a and Atp6v1c1) or (Atp6v1d and Atp6v1f and Atp6v1h and Atp6v1e1 and Atp6v1a and Atp6v1g3 and Atp6v1c1 and Atp6v1b2) or (Atp6v1d and Atp6v1f and Atp6v1a and Atp6v1e2 and Atp6v1h and Atp6v1g1 and Atp6v1c1 and Atp6v1b2) or (Atp6v1d and Atp6v1f and Atp6v1g2 and Atp6v1b1 and Atp6v1e2 and Atp6v1h and Atp6v1c1 and Atp6v1a) or (Atp6v1d and Atp6v1f and Atp6v1h and Atp6v1g3 and Atp6v1e1 and Atp6v1c1 and Atp6v1b1 and Atp6v1a) or (Atp6v1d and Atp6v1h and Atp6v1f and Atp6v1e1 and Atp6v1c2 and Atp6v1g2 and Atp6v1a and Atp6v1b2) or (Atp6v1d and Atp6v1f and Atp6v1g2 and Atp6v1b1 and Atp6v1h and Atp6v1e1 and Atp6v1a and Atp6v1c1) or (Atp6v1d and Atp6v1f and Atp6v1c2 and Atp6v1a and Atp6v1e2 and Atp6v1h and Atp6v1g1 and Atp6v1b2) or (Atp6v1d and Atp6v1h and Atp6v1f and Atp6v1e1 and Atp6v1c1 and Atp6v1a and Atp6v1g1 and Atp6v1b2) or (Atp6v1d and Atp6v1h and Atp6v1f and Atp6v1b1 and Atp6v1g3 and Atp6v1e1 and Atp6v1c1 and Atp6v1a) or (Atp6v1d and Atp6v1h and Atp6v1f and Atp6v1c1 and Atp6v1b1 and Atp6v1a and Atp6v1e2 and Atp6v1g1) or (Atp6v1d and Atp6v1f and Atp6v1e1 and Atp6v1c2 and Atp6v1b1 and Atp6v1a and Atp6v1h and Atp6v1g3) or (Atp6v1d and Atp6v1h and Atp6v1f and Atp6v1g2 and Atp6v1b1 and Atp6v1e2 and Atp6v1a and Atp6v1c1) or (Atp6v1d and Atp6v1h and Atp6v1f and Atp6v1c2 and Atp6v1b1 and Atp6v1a and Atp6v1e2 and Atp6v1g1) or (Atp6v1d and Atp6v1f and Atp6v1h and Atp6v1e1 and Atp6v1c2 and Atp6v1a and Atp6v1g3 and Atp6v1b2) or (Atp6v1d and Atp6v1f and Atp6v1c2 and Atp6v1a and Atp6v1e2 and Atp6v1h and Atp6v1g3 and Atp6v1b2) or (Atp6v1d and Atp6v1f and Atp6v1g2 and Atp6v1h and Atp6v1e1 and Atp6v1a and Atp6v1b2 and Atp6v1c1) or (Atp6v1d and Atp6v1f and Atp6v1g2 and Atp6v1h and Atp6v1e1 and Atp6v1c2 and Atp6v1a and Atp6v1b2) or (Atp6v1d and Atp6v1f and Atp6v1g3 and Atp6v1c2 and Atp6v1a and Atp6v1e2 and Atp6v1h and Atp6v1b2) or (Atp6v1d and Atp6v1f and Atp6v1e1 and Atp6v1c1 and Atp6v1a and Atp6v1h and Atp6v1g3 and Atp6v1b2) or (Atp6v1d and Atp6v1h and Atp6v1f and Atp6v1g3 and Atp6v1b1 and Atp6v1e2 and Atp6v1c1 and Atp6v1a) or (Atp6v1d and Atp6v1f and Atp6v1h and Atp6v1c2 and Atp6v1b1 and Atp6v1a and Atp6v1e2 and Atp6v1g1) or (Atp6v1d and Atp6v1h and Atp6v1f and Atp6v1e2 and Atp6v1g3 and Atp6v1a and Atp6v1b2 and Atp6v1c1) or (Atp6v1d and Atp6v1h and Atp6v1f and Atp6v1c2 and Atp6v1e2 and Atp6v1g3 and Atp6v1a and Atp6v1b2) or (Atp6v1d and Atp6v1f and Atp6v1b1 and Atp6v1g1 and Atp6v1h and Atp6v1e1 and Atp6v1c1 and Atp6v1a) or (Atp6v1d and Atp6v1h and Atp6v1f and Atp6v1e1 and Atp6v1c1 and Atp6v1b1 and Atp6v1a and Atp6v1g1) or (Atp6v1d and Atp6v1f and Atp6v1g2 and Atp6v1b1 and Atp6v1a and Atp6v1e2 and Atp6v1h and Atp6v1c1) or (Atp6v1d and Atp6v1f and Atp6v1h and Atp6v1g3 and Atp6v1e1 and Atp6v1c2 and Atp6v1b1 and Atp6v1a) or (Atp6v1d and Atp6v1f and Atp6v1b1 and Atp6v1g1 and Atp6v1h and Atp6v1e1 and Atp6v1a and Atp6v1c1) or (Atp6v1d and Atp6v1f and Atp6v1g1 and Atp6v1h and Atp6v1e1 and Atp6v1a and Atp6v1b2 and Atp6v1c1) or (Atp6v1d and Atp6v1f and Atp6v1e1 and Atp6v1c2 and Atp6v1b1 and Atp6v1a and Atp6v1h and Atp6v1g1) or (Atp6v1d and Atp6v1h and Atp6v1f and Atp6v1g2 and Atp6v1c2 and Atp6v1e2 and Atp6v1a and Atp6v1b2) or (Atp6v1d and Atp6v1f and Atp6v1e1 and Atp6v1c2 and Atp6v1g2 and Atp6v1b1 and Atp6v1a and Atp6v1h) or (Atp6v1d and Atp6v1f and Atp6v1b1 and Atp6v1e2 and Atp6v1g3 and Atp6v1h and Atp6v1a and Atp6v1c1) or (Atp6v1d and Atp6v1f and Atp6v1b1 and Atp6v1g3 and Atp6v1e1 and Atp6v1c1 and Atp6v1a and Atp6v1h) or (Atp6v1d and Atp6v1h and Atp6v1f and Atp6v1g3 and Atp6v1c2 and Atp6v1b1 and Atp6v1e2 and Atp6v1a) or (Atp6v1d and Atp6v1h and Atp6v1f and Atp6v1e1 and Atp6v1b1 and Atp6v1a and Atp6v1g3 and Atp6v1c1) or (Atp6v1d and Atp6v1h and Atp6v1f and Atp6v1g3 and Atp6v1e2 and Atp6v1c1 and Atp6v1a and Atp6v1b2) or (Atp6v1d and Atp6v1f and Atp6v1e1 and Atp6v1b1 and Atp6v1a and Atp6v1h and Atp6v1g1 and Atp6v1c1) or (Atp6v1d and Atp6v1f and Atp6v1g2 and Atp6v1c2 and Atp6v1b1 and Atp6v1e2 and Atp6v1h and Atp6v1a) or (Atp6v1d and Atp6v1f and Atp6v1h and Atp6v1e1 and Atp6v1c1 and Atp6v1a and Atp6v1g3 and Atp6v1b2) or (Atp6v1d and Atp6v1f and Atp6v1c2 and Atp6v1g2 and Atp6v1e2 and Atp6v1h and Atp6v1a and Atp6v1b2) or (Atp6v1d and Atp6v1f and Atp6v1g2 and Atp6v1b1 and Atp6v1e2 and Atp6v1h and Atp6v1a and Atp6v1c1) or (Atp6v1d and Atp6v1h and Atp6v1f and Atp6v1e1 and Atp6v1a and Atp6v1g1 and Atp6v1c1 and Atp6v1b2) or (Atp6v1d and Atp6v1f and Atp6v1g2 and Atp6v1b1 and Atp6v1a and Atp6v1e2 and Atp6v1h and Atp6v1c1) or (Atp6v1d and Atp6v1f and Atp6v1g2 and Atp6v1b1 and Atp6v1h and Atp6v1e1 and Atp6v1c1 and Atp6v1a) or (Atp6v1d and Atp6v1h and Atp6v1f and Atp6v1g2 and Atp6v1e1 and Atp6v1c1 and Atp6v1a and Atp6v1b2) or (Atp6v1d and Atp6v1f and Atp6v1g2 and Atp6v1h and Atp6v1e1 and Atp6v1c1 and Atp6v1a and Atp6v1b2) or (Atp6v1d and Atp6v1f and Atp6v1g3 and Atp6v1c1 and Atp6v1a and Atp6v1e2 and Atp6v1h and Atp6v1b2) or (Atp6v1d and Atp6v1h and Atp6v1f and Atp6v1g3 and Atp6v1e1 and Atp6v1a and Atp6v1c1 and Atp6v1b2) or (Atp6v1d and Atp6v1f and Atp6v1g2 and Atp6v1c2 and Atp6v1a and Atp6v1e2 and Atp6v1h and Atp6v1b2) or (Atp6v1d and Atp6v1f and Atp6v1g3 and Atp6v1e2 and Atp6v1h and Atp6v1a and Atp6v1b2 and Atp6v1c1) or (Atp6v1d and Atp6v1f and Atp6v1g2 and Atp6v1e1 and Atp6v1a and Atp6v1h and Atp6v1b2 and Atp6v1c1) or (Atp6v1d and Atp6v1f and Atp6v1g2 and Atp6v1b1 and Atp6v1e1 and Atp6v1a and Atp6v1h and Atp6v1c1) or (Atp6v1d and Atp6v1f and Atp6v1h and Atp6v1c2 and Atp6v1a and Atp6v1e2 and Atp6v1g1 and Atp6v1b2) or (Atp6v1d and Atp6v1f and Atp6v1g3 and Atp6v1c1 and Atp6v1b1 and Atp6v1a and Atp6v1e2 and Atp6v1h) or (Atp6v1d and Atp6v1h and Atp6v1f and Atp6v1g2 and Atp6v1b1 and Atp6v1e2 and Atp6v1a and Atp6v1c1) or (Atp6v1d and Atp6v1f and Atp6v1g3 and Atp6v1a and Atp6v1e2 and Atp6v1h and Atp6v1c1 and Atp6v1b2) or (Atp6v1d and Atp6v1f and Atp6v1g3 and Atp6v1e1 and Atp6v1c1 and Atp6v1b1 and Atp6v1a and Atp6v1h) or (Atp6v1d and Atp6v1h and Atp6v1f and Atp6v1g3 and Atp6v1e1 and Atp6v1c2 and Atp6v1b1 and Atp6v1a) or (Atp6v1d and Atp6v1f and Atp6v1h and Atp6v1g3 and Atp6v1e1 and Atp6v1a and Atp6v1c1 and Atp6v1b2) or (Atp6v1d and Atp6v1h and Atp6v1f and Atp6v1g2 and Atp6v1e2 and Atp6v1a and Atp6v1b2 and Atp6v1c1) or (Atp6v1d and Atp6v1f and Atp6v1h and Atp6v1b1 and Atp6v1a and Atp6v1e2 and Atp6v1g1 and Atp6v1c1) or (Atp6v1d and Atp6v1f and Atp6v1h and Atp6v1g3 and Atp6v1e1 and Atp6v1c1 and Atp6v1a and Atp6v1b2) or (Atp6v1d and Atp6v1f and Atp6v1e1 and Atp6v1c2 and Atp6v1g2 and Atp6v1a and Atp6v1h and Atp6v1b2) or (Atp6v1d and Atp6v1f and Atp6v1c1 and Atp6v1g2 and Atp6v1b1 and Atp6v1a and Atp6v1e2 and Atp6v1h) or (Atp6v1d and Atp6v1h and Atp6v1f and Atp6v1g3 and Atp6v1c2 and Atp6v1e2 and Atp6v1a and Atp6v1b2) or (Atp6v1d and Atp6v1f and Atp6v1h and Atp6v1e1 and Atp6v1c2 and Atp6v1b1 and Atp6v1a and Atp6v1g3) or (Atp6v1d and Atp6v1h and Atp6v1f and Atp6v1e1 and Atp6v1c2 and Atp6v1b1 and Atp6v1a and Atp6v1g1) or (Atp6v1d and Atp6v1f and Atp6v1c1 and Atp6v1a and Atp6v1e2 and Atp6v1h and Atp6v1g3 and Atp6v1b2) or (Atp6v1d and Atp6v1f and Atp6v1e1 and Atp6v1a and Atp6v1h and Atp6v1g1 and Atp6v1c1 and Atp6v1b2) or (Atp6v1d and Atp6v1h and Atp6v1f and Atp6v1g2 and Atp6v1e1 and Atp6v1b1 and Atp6v1a and Atp6v1c1) or (Atp6v1d and Atp6v1f and Atp6v1g2 and Atp6v1h and Atp6v1e1 and Atp6v1c2 and Atp6v1b1 and Atp6v1a) or (Atp6v1d and Atp6v1f and Atp6v1c1 and Atp6v1a and Atp6v1e2 and Atp6v1h and Atp6v1g1 and Atp6v1b2) or (Atp6v1d and Atp6v1f and Atp6v1b1 and Atp6v1a and Atp6v1e2 and Atp6v1h and Atp6v1g1 and Atp6v1c1) or (Atp6v1d and Atp6v1f and Atp6v1g2 and Atp6v1e2 and Atp6v1h and Atp6v1c1 and Atp6v1a and Atp6v1b2) or (Atp6v1d and Atp6v1h and Atp6v1f and Atp6v1e1 and Atp6v1c2 and Atp6v1g2 and Atp6v1b1 and Atp6v1a) or (Atp6v1d and Atp6v1h and Atp6v1f and Atp6v1e2 and Atp6v1g3 and Atp6v1c1 and Atp6v1a and Atp6v1b2) or (Atp6v1d and Atp6v1f and Atp6v1e1 and Atp6v1b1 and Atp6v1a and Atp6v1h and Atp6v1g3 and Atp6v1c1) or (Atp6v1d and Atp6v1h and Atp6v1f and Atp6v1c1 and Atp6v1a and Atp6v1e2 and Atp6v1g1 and Atp6v1b2) or (Atp6v1d and Atp6v1f and Atp6v1g2 and Atp6v1e1 and Atp6v1c1 and Atp6v1a and Atp6v1h and Atp6v1b2) or (Atp6v1d and Atp6v1f and Atp6v1g1 and Atp6v1h and Atp6v1e1 and Atp6v1c1 and Atp6v1a and Atp6v1b2) or (Atp6v1d and Atp6v1h and Atp6v1f and Atp6v1e1 and Atp6v1c1 and Atp6v1g2 and Atp6v1b1 and Atp6v1a) or (Atp6v1d and Atp6v1f and Atp6v1g3 and Atp6v1b1 and Atp6v1a and Atp6v1e2 and Atp6v1h and Atp6v1c1) or (Atp6v1d and Atp6v1f and Atp6v1g3 and Atp6v1e1 and Atp6v1c2 and Atp6v1a and Atp6v1h and Atp6v1b2) or (Atp6v1d and Atp6v1f and Atp6v1g2 and Atp6v1a and Atp6v1e2 and Atp6v1h and Atp6v1c1 and Atp6v1b2) or (Atp6v1d and Atp6v1f and Atp6v1g2 and Atp6v1c2 and Atp6v1e2 and Atp6v1h and Atp6v1a and Atp6v1b2) or (Atp6v1d and Atp6v1f and Atp6v1h and Atp6v1c1 and Atp6v1b1 and Atp6v1a and Atp6v1e2 and Atp6v1g1) or (Atp6v1d and Atp6v1h and Atp6v1f and Atp6v1e1 and Atp6v1c2 and Atp6v1a and Atp6v1g3 and Atp6v1b2) or (Atp6v1d and Atp6v1h and Atp6v1f and Atp6v1c2 and Atp6v1g2 and Atp6v1b1 and Atp6v1e2 and Atp6v1a) or (Atp6v1d and Atp6v1f and Atp6v1g2 and Atp6v1e1 and Atp6v1a and Atp6v1h and Atp6v1b2 and Atp6v1c1) or (Atp6v1d and Atp6v1f and Atp6v1g2 and Atp6v1c2 and Atp6v1b1 and Atp6v1a and Atp6v1e2 and Atp6v1h) or (Atp6v1d and Atp6v1f and Atp6v1h and Atp6v1e1 and Atp6v1c2 and Atp6v1a and Atp6v1g1 and Atp6v1b2) or (Atp6v1d and Atp6v1f and Atp6v1c2 and Atp6v1g2 and Atp6v1b1 and Atp6v1a and Atp6v1e2 and Atp6v1h) or (Atp6v1d and Atp6v1h and Atp6v1f and Atp6v1c2 and Atp6v1g2 and Atp6v1e2 and Atp6v1a and Atp6v1b2) or (Atp6v1d and Atp6v1f and Atp6v1b1 and Atp6v1e2 and Atp6v1g3 and Atp6v1h and Atp6v1c1 and Atp6v1a) or (Atp6v1d and Atp6v1f and Atp6v1h and Atp6v1e1 and Atp6v1c2 and Atp6v1g2 and Atp6v1a and Atp6v1b2) or (Atp6v1d and Atp6v1f and Atp6v1g2 and Atp6v1e1 and Atp6v1c2 and Atp6v1b1 and Atp6v1a and Atp6v1h) or (Atp6v1d and Atp6v1h and Atp6v1f and Atp6v1e1 and Atp6v1c1 and Atp6v1g2 and Atp6v1a and Atp6v1b2) or (Atp6v1d and Atp6v1f and Atp6v1h and Atp6v1a and Atp6v1e2 and Atp6v1g1 and Atp6v1c1 and Atp6v1b2) or (Atp6v1d and Atp6v1f and Atp6v1g2 and Atp6v1e2 and Atp6v1h and Atp6v1c1 and Atp6v1a and Atp6v1b2) or (Atp6v1d and Atp6v1f and Atp6v1g2 and Atp6v1b1 and Atp6v1e2 and Atp6v1h and Atp6v1a and Atp6v1c1) or (Atp6v1d and Atp6v1f and Atp6v1g2 and Atp6v1b1 and Atp6v1e2 and Atp6v1h and Atp6v1c1 and Atp6v1a) or (Atp6v1d and Atp6v1f and Atp6v1c1 and Atp6v1b1 and Atp6v1a and Atp6v1e2 and Atp6v1h and Atp6v1g3) or (Atp6v1d and Atp6v1f and Atp6v1g2 and Atp6v1e1 and Atp6v1c2 and Atp6v1a and Atp6v1h and Atp6v1b2) or (Atp6v1d and Atp6v1f and Atp6v1h and Atp6v1c1 and Atp6v1a and Atp6v1e2 and Atp6v1g1 and Atp6v1b2) or (Atp6v1d and Atp6v1f and Atp6v1g3 and Atp6v1c2 and Atp6v1e2 and Atp6v1h and Atp6v1a and Atp6v1b2) or (Atp6v1d and Atp6v1f and Atp6v1c1 and Atp6v1b1 and Atp6v1a and Atp6v1e2 and Atp6v1h and Atp6v1g1) or (Atp6v1d and Atp6v1f and Atp6v1e1 and Atp6v1c1 and Atp6v1b1 and Atp6v1a and Atp6v1h and Atp6v1g1) or (Atp6v1d and Atp6v1h and Atp6v1f and Atp6v1g2 and Atp6v1e1 and Atp6v1c2 and Atp6v1b1 and Atp6v1a) or (Atp6v1d and Atp6v1f and Atp6v1c2 and Atp6v1b1 and Atp6v1a and Atp6v1e2 and Atp6v1h and Atp6v1g1) or (Atp6v1d and Atp6v1f and Atp6v1g3 and Atp6v1e1 and Atp6v1c2 and Atp6v1b1 and Atp6v1a and Atp6v1h) or (Atp6v1d and Atp6v1f and Atp6v1g2 and Atp6v1b1 and Atp6v1e1 and Atp6v1a and Atp6v1h and Atp6v1c1) or (Atp6v1d and Atp6v1h and Atp6v1f and Atp6v1e1 and Atp6v1g2 and Atp6v1a and Atp6v1c1 and Atp6v1b2) or (Atp6v1d and Atp6v1h and Atp6v1f and Atp6v1b1 and Atp6v1e2 and Atp6v1g3 and Atp6v1a and Atp6v1c1) or (Atp6v1d and Atp6v1f and Atp6v1g2 and Atp6v1a and Atp6v1e2 and Atp6v1h and Atp6v1c1 and Atp6v1b2) or (Atp6v1d and Atp6v1h and Atp6v1f and Atp6v1c2 and Atp6v1b1 and Atp6v1e2 and Atp6v1g3 and Atp6v1a) or (Atp6v1d and Atp6v1h and Atp6v1f and Atp6v1g3 and Atp6v1b1 and Atp6v1e2 and Atp6v1a and Atp6v1c1) or (Atp6v1d and Atp6v1f and Atp6v1a and Atp6v1e2 and Atp6v1h and Atp6v1g3 and Atp6v1c1 and Atp6v1b2) or (Atp6v1d and Atp6v1f and Atp6v1g2 and Atp6v1c1 and Atp6v1b1 and Atp6v1a and Atp6v1e2 and Atp6v1h) or (Atp6v1d and Atp6v1h and Atp6v1f and Atp6v1e1 and Atp6v1c2 and Atp6v1b1 and Atp6v1a and Atp6v1g3) or (Atp6v1d and Atp6v1h and Atp6v1f and Atp6v1e1 and Atp6v1b1 and Atp6v1a and Atp6v1g1 and Atp6v1c1) or (Atp6v1d and Atp6v1h and Atp6v1f and Atp6v1e1 and Atp6v1a and Atp6v1g3 and Atp6v1c1 and Atp6v1b2) or (Atp6v1d and Atp6v1f and Atp6v1h and Atp6v1e1 and Atp6v1c2 and Atp6v1b1 and Atp6v1a and Atp6v1g1) or (Atp6v1d and Atp6v1f and Atp6v1b1 and Atp6v1a and Atp6v1e2 and Atp6v1h and Atp6v1g3 and Atp6v1c1) or (Atp6v1d and Atp6v1f and Atp6v1c2 and Atp6v1b1 and Atp6v1a and Atp6v1e2 and Atp6v1h and Atp6v1g3) or (Atp6v1d and Atp6v1h and Atp6v1f and Atp6v1g3 and Atp6v1e1 and Atp6v1c1 and Atp6v1b1 and Atp6v1a) or (Atp6v1d and Atp6v1f and Atp6v1g2 and Atp6v1b1 and Atp6v1e1 and Atp6v1c1 and Atp6v1a and Atp6v1h) or (Atp6v1d and Atp6v1h and Atp6v1f and Atp6v1g2 and Atp6v1e1 and Atp6v1c2 and Atp6v1a and Atp6v1b2) or (Atp6v1d and Atp6v1f and Atp6v1b1 and Atp6v1g3 and Atp6v1h and Atp6v1e1 and Atp6v1c1 and Atp6v1a))

10. BiGGRxn76
   hyaluronan [cytosol] <-> hyaluronan [lysosome]
   Genes: Hyal2 or Hyal1 or Hyal3 or Hyal4 or Cemip2 or LOC100759710 or LOC100759996 or LOC100760289 or Cemip or LOC100764094 or LOC100767253 or LOC103158809

11. choline phosphate intracellular transport (CHOLPtl)
   choline phosphate c5h13no4p [cytosol] <-> choline phosphate c5h13no4p [lysosome]

12. CoA transport in lysosome via diffusion (COAtl)
   CoA [cytosol] <-> CoA [lysosome]

13. chondroitin sulfate A transport, extracellular to lysosome (CSPG_Atly)
   chondroitin sulfate a (galnac4s-glca) proteoglycan [extracellular space] -> chondroitin sulfate a (galnac4s-glca) proteoglycan [lysosome]

14. chondroitin sulfate B transport, extracellular to lysosome (CSPG_Btly)
   chondroitin sulfate b / dermatan sulfate (idoa2s-galnac4s) proteoglycan [extracellular space] -> chondroitin sulfate b / dermatan sulfate (idoa2s-galnac4s) proteoglycan [lysosome]

15. chondroitin sulfate C transport, extracellular to lysosome (CSPG_Ctly)
   chondroitin sulfate c (galnac6s-glca) proteoglycan [extracellular space] -> chondroitin sulfate c (galnac6s-glca) proteoglycan [lysosome]

16. chondroitin sulfate D transport, extracellular to lysosome (CSPG_Dtly)
   chondroitin sulfate d (glcnac6s-glca2s) proteoglycan [extracellular space] -> chondroitin sulfate d (glcnac6s-glca2s) proteoglycan [lysosome]

17. chondroitin sulfate E transport, extracellular to lysosome (CSPG_Etly)
   chondroitin sulfate e (galnac4,6dis-glca) proteoglycan [extracellular space] -> chondroitin sulfate e (galnac4,6dis-glca) proteoglycan [lysosome]

18. dihydrofolate reversible lysosomal transport (DHFtl)
   7,8-dihydrofolate [cytosol] <-> 7,8-dihydrofolate [lysosome]

19. digalside hs intracellular transport (DIGALSIDEtl)
   digalactosylceramide [cytosol] <-> digalactosylceramide [lysosome]

20. L-fucose efflux from lysosome (FUCtly)
   l-fucose [lysosome] -> l-fucose [cytosol]

21. galactose efflux from lysosome (GALtly)
   d-galactose [lysosome] -> d-galactose [cytosol]

22. globoside intracellular transport (GBSIDEtl)
   globoside [cytosol] <-> globoside [lysosome]

23. glucose efflux from lysosome (GLCtly)
   d-glucose [lysosome] -> d-glucose [cytosol]

24. glucuronate transport, lysososme (GLCURtly)
   H+ [cytosol] + d-glucuronate [cytosol] <-> H+ [lysosome] + d-glucuronate [lysosome]
   Genes: Slc17a5

25. Glutamate transport, lysosomal (GLUt7l)
   l-glutamate(1-) [lysosome] -> l-glutamate(1-) [cytosol]

26. Ganglioside Gm1 Endocytosis (GM1tl)
   ganglioside gm1 [extracellular space] -> ganglioside gm1 [lysosome]

27. guanosine facilated transport from lysosome (GSNtl)
   guanosine [lysosome] <-> guanosine [cytosol]
   Genes: Slc29a3

28. H2O transport, lysosomal (H2Otly)
   h2o [cytosol] <-> h2o [lysosome]

29. heparan sulfate transport, extracellular to lysosome (HSPGtly)
   heparan sulfate proteoglycan [extracellular space] -> heparan sulfate proteoglycan [lysosome]

30. iduronate transport into lysososme (IDOURtly)
   H+ [cytosol] + l-iduronate [cytosol] <-> H+ [lysosome] + l-iduronate [lysosome]
   Genes: Slc17a5

31. keratan sulfate II (core 2) transport, extracellular to lysosome (KSII_CORE2tly)
   keratan sulfate ii (core 2-linked) [extracellular space] -> keratan sulfate ii (core 2-linked) [lysosome]

32. keratan sulfate II (core 4) transport, extracellular to lysosome (KSII_CORE4tly)
   keratan sulfate ii (core 4-linked) [extracellular space] -> keratan sulfate ii (core 4-linked) [lysosome]

33. keratan sulfate I transport, extracellular to lysosome (KSItly)
   keratan sulfate i [extracellular space] -> keratan sulfate i [lysosome]

34. lactose transport from cytosol to lysosome (via autophagocytosis) (LCTStl)
   lactose [cytosol] -> lactose [lysosome]

35. mannose efflux from lysosome (MANtly)
   d-mannose [lysosome] -> d-mannose [cytosol]

36. n2m2nmasn transport, extracellular to lysosome (N2M2NMASNtly)
   n-acetyl-beta-d-glucosaminyl-1,2-alpha-d-mannosyl-1,3-(n-acetyl-beta-d-glucosaminyl-1,2-alpha-d-mannosyl-1,6)-(n-acetyl-beta-d-glucosaminyl-1,4)-beta-d-mannosyl-1,4-n-acetyl-beta-d-glucosaminyl-r [extracellular space] -> n-acetyl-beta-d-glucosaminyl-1,2-alpha-d-mannosyl-1,3-(n-acetyl-beta-d-glucosaminyl-1,2-alpha-d-mannosyl-1,6)-(n-acetyl-beta-d-glucosaminyl-1,4)-beta-d-mannosyl-1,4-n-acetyl-beta-d-glucosaminyl-r [lysosome]

37. fatty acid intracellular transport (Rtotaltl)
   rtotal c [cytosol] <-> rtotal c [lysosome]

38. s2l2fn2m2masn transport, extracellular to lysosome (S2L2FN2M2MASNtly)
   pa6 [extracellular space] -> pa6 [lysosome]

39. Sulfate transport (lysosome) (SO4tl)
   sulfate [lysosome] <-> sulfate [cytosol]

40. sphingosine intracellular transport (SPHINGStl)
   sphingosine cytosol [cytosol] <-> sphingosine cytosol [lysosome]

41. sphingomyelin intracellular transport (SPHMYLNtl)
   sphingomyelin betaine [cytosol] <-> sphingomyelin betaine [lysosome]

42. SameRxns112
   amp c10h12n5o7p [lysosome] <-> amp c10h12n5o7p [cytosol]

43. SameRxns113
   deoxyguanosine [lysosome] <-> deoxyguanosine [cytosol]

44. SameRxns114
   DGMP [lysosome] <-> dgmp c10h12n5o7p [cytosol]

45. SameRxns115
   gmp c10h12n5o8p [lysosome] <-> gmp c10h12n5o8p [cytosol]

46. SameRxns116
   2-deoxyadenosine [lysosome] <-> deoxyadenosine [cytosol]

47. SameRxns119
   ump c9h11n2o9p [lysosome] <-> ump c9h11n2o9p [cytosol]

48. SameRxns120
   2'-deoxycytidine [lysosome] <-> deoxycytidine [cytosol]

49. SameRxns121
   dtmp c10h13n2o8p [lysosome] <-> dtmp c10h13n2o8p [cytosol]

50. 5,6,7,8-Tetrahydrofolate transport, diffusion, lysosomal (THFtl)
   5,6,7,8-tetrahydrofolate [cytosol] <-> 5,6,7,8-tetrahydrofolate [lysosome]

51. thymidine facilated transport from lysosome (THYMDtl)
   thymidine c10h14n2o5 [lysosome] <-> thymidine c10h14n2o5 [cytosol]
   Genes: Slc29a3

52. Uridine facilated transport from lysosome (Uritl)
   uridine [lysosome] <-> uridine [cytosol]
   Genes: Slc29a3

53. cholesterol vesicular transport (r1052)
   chsterol c [lysosome] <-> chsterol c [cytosol]

54. Facilitated diffusion (r1150)
   phosphate [lysosome] -> phosphate [cytosol]

55. Xylose efflux from lysosome (XYLtly)
   aldehydo-d-xylose [lysosome] -> aldehydo-d-xylose [cytosol]

56. dCMP transport to lysosol (dCMPtl)
   dcmp c9h12n3o7p [cytosol] <-> DCMP [lysosome]

57. Transport of Dephospho Coenzyme A via Diffusion, Lysosomal (DPCOAtl)
   dephospho coenzyme a [lysosome] <-> dephospho-coa [cytosol]

58. HMR_8491
   damp c10h12n5o6p [cytosol] <-> damp(2-) [lysosome]

59. Transport of Gd1B (GD1Btl)
   gd1b [cytosol] <-> gd1b [lysosome]

60. Adenosine 3', 5'-Bisphosphate Lysosome Transport (PAPtl)
   adenosine 3',5'-bismonophosphate [lysosome] -> adenosine 3',5'-bismonophosphate [cytosol]